A KEGG organism pathway
Organism: Actinospongiicola halichondriae (Prokaryotes > Bacteria > Actinomycetota > Actinospongiicola)
Derived from the reference map by orthology, which does not show that the pathway is active here.
Only part of this genome's gene assignments is listed here.

## Reaction sequence 1 (genes listed for only part of it)
1) Acetyl-[acyl-carrier protein] + Malonyl-[acyl-carrier protein] => Acetoacetyl-[acp]. Acetyl-[acyl-carrier protein] + Malonyl-[acyl-carrier protein] <=> Acetoacetyl-[acp] + CO2 + Acyl-carrier protein (R04355, EC 2.3.1.179). Catalysed by 3-oxoacyl-[acyl-carrier-protein] synthase II: AB8619_06885.
2) Acetoacetyl-[acp] => (3R)-3-Hydroxybutanoyl-[acyl-carrier protein]. (3R)-3-Hydroxybutanoyl-[acyl-carrier protein] + NADP+ <=> Acetoacetyl-[acp] + NADPH + H+ (R04533, EC 1.1.1.100). Catalysed by 3-oxoacyl-[acyl-carrier protein] reductase: AB8619_03265.
3) (3R)-3-Hydroxybutanoyl-[acyl-carrier protein] => But-2-enoyl-[acyl-carrier protein]. Reaction R04428.
4) But-2-enoyl-[acyl-carrier protein] => Butyryl-[acp]. Reaction R04429 or R04430.
5) Butyryl-[acp] + Malonyl-[acyl-carrier protein] => 3-Oxohexanoyl-[acp]. Butyryl-[acp] + Malonyl-[acyl-carrier protein] <=> 3-Oxohexanoyl-[acp] + CO2 + Acyl-carrier protein (R04952, EC 2.3.1.179). Catalysed by 3-oxoacyl-[acyl-carrier-protein] synthase II: AB8619_06885.
6) 3-Oxohexanoyl-[acp] => (3R)-3-Hydroxyhexanoyl-[acyl-carrier protein]. (3R)-3-Hydroxyhexanoyl-[acyl-carrier protein] + NADP+ <=> 3-Oxohexanoyl-[acp] + NADPH + H+ (R04953, EC 1.1.1.100). Catalysed by 3-oxoacyl-[acyl-carrier protein] reductase: AB8619_03265.
7) (3R)-3-Hydroxyhexanoyl-[acyl-carrier protein] => trans-Hex-2-enoyl-[acp]. Reaction R04954.
8) trans-Hex-2-enoyl-[acp] => Hexanoyl-[acp]. Reaction R04955 or R04956.
9) Hexanoyl-[acp] + Malonyl-[acyl-carrier protein] => 3-Oxooctanoyl-[acp]. Hexanoyl-[acp] + Malonyl-[acyl-carrier protein] <=> 3-Oxooctanoyl-[acp] + CO2 + Acyl-carrier protein (R04957, EC 2.3.1.179). Catalysed by 3-oxoacyl-[acyl-carrier-protein] synthase II: AB8619_06885.
10) 3-Oxooctanoyl-[acp] => (3R)-3-Hydroxyoctanoyl-[acyl-carrier protein]. (3R)-3-Hydroxyoctanoyl-[acyl-carrier protein] + NADP+ <=> 3-Oxooctanoyl-[acp] + NADPH + H+ (R04536, EC 1.1.1.100). Catalysed by 3-oxoacyl-[acyl-carrier protein] reductase: AB8619_03265.
11) (3R)-3-Hydroxyoctanoyl-[acyl-carrier protein] => trans-Oct-2-enoyl-[acp]. Reaction R04537.
12) trans-Oct-2-enoyl-[acp] => Octanoyl-[acp]. Reaction R04958 or R04959.
13) Octanoyl-[acp] + Malonyl-[acyl-carrier protein] => 3-Oxodecanoyl-[acp]. Octanoyl-[acp] + Malonyl-[acyl-carrier protein] <=> 3-Oxodecanoyl-[acp] + CO2 + Acyl-carrier protein (R04960, EC 2.3.1.179). Catalysed by 3-oxoacyl-[acyl-carrier-protein] synthase II: AB8619_06885.
14) 3-Oxodecanoyl-[acp] => (3R)-3-Hydroxydecanoyl-[acyl-carrier protein]. (3R)-3-Hydroxydecanoyl-[acyl-carrier protein] + NADP+ <=> 3-Oxodecanoyl-[acp] + NADPH (R04534, EC 1.1.1.100). Catalysed by 3-oxoacyl-[acyl-carrier protein] reductase: AB8619_03265.
15) (3R)-3-Hydroxydecanoyl-[acyl-carrier protein] => trans-Dec-2-enoyl-[acp]. Reaction R04535.
16) trans-Dec-2-enoyl-[acp] => Decanoyl-[acp]. Reaction R04961 or R04962.
17) Decanoyl-[acp] + Malonyl-[acyl-carrier protein] => 3-Oxododecanoyl-[acp]. Decanoyl-[acp] + Malonyl-[acyl-carrier protein] <=> 3-Oxododecanoyl-[acp] + CO2 + Acyl-carrier protein (R04963, EC 2.3.1.179). Catalysed by 3-oxoacyl-[acyl-carrier-protein] synthase II: AB8619_06885.
18) 3-Oxododecanoyl-[acp] => (3R)-3-Hydroxydodecanoyl-[acyl-carrier protein]. (3R)-3-Hydroxydodecanoyl-[acyl-carrier protein] + NADP+ <=> 3-Oxododecanoyl-[acp] + NADPH + H+ (R04964, EC 1.1.1.100). Catalysed by 3-oxoacyl-[acyl-carrier protein] reductase: AB8619_03265.
19) (3R)-3-Hydroxydodecanoyl-[acyl-carrier protein] => trans-Dodec-2-enoyl-[acp]. Reaction R04965.
20) trans-Dodec-2-enoyl-[acp] => Dodecanoyl-[acyl-carrier protein]. Reaction R04724 or R04725.
21) Dodecanoyl-[acyl-carrier protein] + Malonyl-[acyl-carrier protein] => 3-Oxotetradecanoyl-[acp]. Dodecanoyl-[acyl-carrier protein] + Malonyl-[acyl-carrier protein] <=> 3-Oxotetradecanoyl-[acp] + CO2 + Acyl-carrier protein (R04726, EC 2.3.1.179). Catalysed by 3-oxoacyl-[acyl-carrier-protein] synthase II: AB8619_06885.
22) 3-Oxotetradecanoyl-[acp] => (3R)-3-Hydroxytetradecanoyl-[acyl-carrier protein]. (3R)-3-Hydroxytetradecanoyl-[acyl-carrier protein] + NADP+ <=> 3-Oxotetradecanoyl-[acp] + NADPH + H+ (R04566, EC 1.1.1.100). Catalysed by 3-oxoacyl-[acyl-carrier protein] reductase: AB8619_03265.
23) (3R)-3-Hydroxytetradecanoyl-[acyl-carrier protein] => trans-Tetradec-2-enoyl-[acp]. Reaction R04568.
24) trans-Tetradec-2-enoyl-[acp] => Tetradecanoyl-[acp]. Reaction R04966 or R04967.
25) Tetradecanoyl-[acp] + Malonyl-[acyl-carrier protein] => 3-Oxohexadecanoyl-[acp]. Tetradecanoyl-[acp] + Malonyl-[acyl-carrier protein] <=> 3-Oxohexadecanoyl-[acp] + CO2 + Acyl-carrier protein (R04968, EC 2.3.1.179). Catalysed by 3-oxoacyl-[acyl-carrier-protein] synthase II: AB8619_06885.
26) 3-Oxohexadecanoyl-[acp] => (3R)-3-Hydroxypalmitoyl-[acyl-carrier protein]. (3R)-3-Hydroxypalmitoyl-[acyl-carrier protein] + NADP+ <=> 3-Oxohexadecanoyl-[acp] + NADPH + H+ (R04543, EC 1.1.1.100). Catalysed by 3-oxoacyl-[acyl-carrier protein] reductase: AB8619_03265.
27) (3R)-3-Hydroxypalmitoyl-[acyl-carrier protein] => trans-Hexadec-2-enoyl-[acp]. Reaction R04544.
28) trans-Hexadec-2-enoyl-[acp] => Hexadecanoyl-[acp]. Reaction R04969 or R04970.

## Reaction sequence 2 (genes listed for only part of it)
1) Palmitoyl-CoA => trans-Hexadec-2-enoyl-CoA. Palmitoyl-CoA + FAD <=> trans-Hexadec-2-enoyl-CoA + FADH2 (R01279, EC 1.3.8.7). Catalysed by acyl-CoA dehydrogenase: AB8619_06040, AB8619_18620.
2) trans-Hexadec-2-enoyl-CoA <=> (S)-3-Hydroxyhexadecanoyl-CoA. Reaction R04738.
3) (S)-3-Hydroxyhexadecanoyl-CoA <=> 3-Oxopalmitoyl-CoA. Reaction R04737.
4) 3-Oxopalmitoyl-CoA <=> Tetradecanoyl-CoA + Acetyl-CoA. Tetradecanoyl-CoA + Acetyl-CoA <=> CoA + 3-Oxopalmitoyl-CoA (R03991, EC 2.3.1.16). Catalysed by acetyl-CoA acyltransferase: AB8619_00160.
5) Tetradecanoyl-CoA => trans-Tetradec-2-enoyl-CoA. Tetradecanoyl-CoA + FAD <=> trans-Tetradec-2-enoyl-CoA + FADH2 (R03990, EC 1.3.8.7). Catalysed by acyl-CoA dehydrogenase: AB8619_06040, AB8619_18620.
6) trans-Tetradec-2-enoyl-CoA <=> (S)-3-Hydroxytetradecanoyl-CoA. Reaction R04740.
7) (S)-3-Hydroxytetradecanoyl-CoA <=> 3-Oxotetradecanoyl-CoA. Reaction R04739.
8) 3-Oxotetradecanoyl-CoA <=> Lauroyl-CoA + Acetyl-CoA. Lauroyl-CoA + Acetyl-CoA <=> CoA + 3-Oxotetradecanoyl-CoA (R03858, EC 2.3.1.16). Catalysed by acetyl-CoA acyltransferase: AB8619_00160.
9) Lauroyl-CoA => 2-trans-Dodecenoyl-CoA. Lauroyl-CoA + FAD <=> 2-trans-Dodecenoyl-CoA + FADH2 (R03857, EC 1.3.8.7). Catalysed by acyl-CoA dehydrogenase: AB8619_06040, AB8619_18620.
10) 2-trans-Dodecenoyl-CoA <=> (S)-3-Hydroxydodecanoyl-CoA. Reaction R04170.
11) (S)-3-Hydroxydodecanoyl-CoA <=> 3-Oxododecanoyl-CoA. Reaction R04741.
12) 3-Oxododecanoyl-CoA <=> Decanoyl-CoA + Acetyl-CoA. Decanoyl-CoA + Acetyl-CoA <=> CoA + 3-Oxododecanoyl-CoA (R04742, EC 2.3.1.16). Catalysed by acetyl-CoA acyltransferase: AB8619_00160.
13) Decanoyl-CoA => trans-Dec-2-enoyl-CoA. Decanoyl-CoA + FAD <=> trans-Dec-2-enoyl-CoA + FADH2 (R04754, EC 1.3.8.7). Catalysed by acyl-CoA dehydrogenase: AB8619_06040, AB8619_18620.
14) trans-Dec-2-enoyl-CoA <=> (S)-Hydroxydecanoyl-CoA. Reaction R04744.
15) (S)-Hydroxydecanoyl-CoA <=> 3-Oxodecanoyl-CoA. Reaction R04743.
16) 3-Oxodecanoyl-CoA <=> Octanoyl-CoA + Acetyl-CoA. Octanoyl-CoA + Acetyl-CoA <=> CoA + 3-Oxodecanoyl-CoA (R03778, EC 2.3.1.16). Catalysed by acetyl-CoA acyltransferase: AB8619_00160.
17) Octanoyl-CoA => trans-Oct-2-enoyl-CoA. Octanoyl-CoA + FAD <=> trans-Oct-2-enoyl-CoA + FADH2 (R03777, EC 1.3.8.7). Catalysed by acyl-CoA dehydrogenase: AB8619_06040, AB8619_18620.
18) trans-Oct-2-enoyl-CoA <=> (S)-3-Hydroxyoctanoyl-CoA. Reaction R04746.
19) (S)-3-Hydroxyoctanoyl-CoA <=> 3-Oxooctanoyl-CoA. Reaction R04745.
20) 3-Oxooctanoyl-CoA <=> Hexanoyl-CoA + Acetyl-CoA. Hexanoyl-CoA + Acetyl-CoA <=> CoA + 3-Oxooctanoyl-CoA (R04747, EC 2.3.1.16). Catalysed by acetyl-CoA acyltransferase: AB8619_00160.
21) Hexanoyl-CoA => trans-Hex-2-enoyl-CoA. Hexanoyl-CoA + FAD <=> trans-Hex-2-enoyl-CoA + FADH2 (R04751, EC 1.3.8.7). Catalysed by acyl-CoA dehydrogenase: AB8619_06040, AB8619_18620.
22) trans-Hex-2-enoyl-CoA <=> (S)-Hydroxyhexanoyl-CoA. Reaction R04749.
23) (S)-Hydroxyhexanoyl-CoA <=> 3-Oxohexanoyl-CoA. Reaction R04748.
24) 3-Oxohexanoyl-CoA <=> Butanoyl-CoA + Acetyl-CoA. Acetyl-CoA + Butanoyl-CoA <=> CoA + 3-Oxohexanoyl-CoA (R01177, EC 2.3.1.16). Catalysed by acetyl-CoA acyltransferase: AB8619_00160.
25) Butanoyl-CoA <=> Crotonoyl-CoA. Butanoyl-CoA + FAD <=> FADH2 + Crotonoyl-CoA (R01175, EC 1.3.8.7). Catalysed by acyl-CoA dehydrogenase: AB8619_06040, AB8619_18620.
26) Crotonoyl-CoA <=> (S)-3-Hydroxybutanoyl-CoA. Reaction R03026.
27) (S)-3-Hydroxybutanoyl-CoA <=> Acetoacetyl-CoA. Reaction R01975.
28) Acetoacetyl-CoA <=> Acetyl-CoA. 2 Acetyl-CoA <=> CoA + Acetoacetyl-CoA (R00238, EC 2.3.1.16). Catalysed by acetyl-CoA acyltransferase: AB8619_00160.

## Further reactions
  Acetyl-CoA => Malonyl-CoA. ATP + Acetyl-CoA + HCO3- <=> ADP + Orthophosphate + Malonyl-CoA (R00742, EC 6.4.1.2). Catalysed by acetyl-CoA/propionyl-CoA/long-chain acyl-CoA carboxylase, biotin carboxylase, biotin carboxyl carrier protein: AB8619_12620.
  Hexadecanoic acid => Palmitoyl-CoA. ATP + Hexadecanoic acid + CoA <=> AMP + Palmitoyl-CoA + Diphosphate (R01280, EC 6.2.1.3). Catalysed by long-chain-fatty-acid---CoA ligase: AB8619_03525, AB8619_11665, AB8619_15360, AB8619_19620.
  Hexadecanoyl-[acp] => 3-Oxostearoyl-[acp]. Hexadecanoyl-[acp] + Malonyl-[acyl-carrier protein] <=> 3-Oxostearoyl-[acp] + Acyl-carrier protein + CO2 (R07762, EC 2.3.1.179). Catalysed by 3-oxoacyl-[acyl-carrier-protein] synthase II: AB8619_06885.
  3-Oxostearoyl-[acp] => (3R)-3-Hydroxyoctadecanoyl-[acyl-carrier protein]. 3-Oxostearoyl-[acp] + NADPH + H+ <=> (3R)-3-Hydroxyoctadecanoyl-[acyl-carrier protein] + NADP+ (R07763, EC 1.1.1.100). Catalysed by 3-oxoacyl-[acyl-carrier protein] reductase: AB8619_03265.
  Links Stearoyl-CoA and Oleoyl-CoA. Stearoyl-CoA + NADPH + H+ + Oxygen <=> Oleoyl-CoA + NADP+ + 2 H2O (R12048, EC 1.14.19.-). Catalysed by stearoyl-CoA 9-desaturase NADPH oxidoreductase: AB8619_19260.

Name of this pathway: Fatty acid metabolism - Actinospongiicola halichondriae
KEGG pathway ahai01212
Class: Pathway map

## Modules complete in this genome
  beta-Oxidation, acyl-CoA synthesis (M00086)
  Fatty acid biosynthesis, elongation (M00083)
